Lysine metabolism in Rothia mucilaginosa NUM Rm6536
Subsystem of AGORA2 Rothia mucilaginosa NUM Rm6536, a genome-scale metabolic model of Rothia mucilaginosa NUM Rm6536, version 2.01. It holds 5 reactions and 4 genes.

- L-2-Amino-6-oxopimelate -> Water + proton + 2,3,4,5-Tetrahydrodipicolinate in the cytosol. L-2-Amino-6-oxopimelate conversion to 2,3,4,5-Tetrahydrodipicolinate (spontaneous), no gene assigned.
- Water + Succinyl-CoA + 2,3,4,5-Tetrahydrodipicolinate -> Coenzyme A + N-Succinyl-2-L-amino-6-oxoheptanedioate in the cytosol. tetrahydrodipicolinate succinylase (EC 2.3.1.117), encoded by Rothia_mucilaginosa_NUM_Rm6536__.RAST.CDS.1307.
- Water + N-Succinyl-LL-2,6-diaminoheptanedioate -> LL-2,6-Diaminoheptanedioate + Succinate in the cytosol. succinyl-diaminopimelate desuccinylase (EC 3.5.1.18), encoded by Rothia_mucilaginosa_NUM_Rm6536__.RAST.CDS.1308.
- LL-2,6-Diaminoheptanedioate <-> meso-2,6-Diaminoheptanedioate in the cytosol. diaminopimelate epimerase (EC 5.1.1.7), encoded by Rothia_mucilaginosa_NUM_Rm6536__.RAST.CDS.268.
- meso-2,6-Diaminoheptanedioate + proton -> Carbon dioxide + L-lysine in the cytosol. diaminopimelate decarboxylase (EC 4.1.1.20), encoded by Rothia_mucilaginosa_NUM_Rm6536__.RAST.CDS.156.